1944646.3 (emmamglass/ProbioticsAndWomensHealth): Galactose metabolism
Organism: Phoenicibacter congonensis
4 reactions and 6 genes.
The model file names no subsystems; reactions are grouped by the subsystem or pathway that their identifiers have in BiGG, VMH, KEGG or MetaCyc, so a group may be only a fragment of its pathway.
The model names genes by KEGG entries, such as ele:Elen_3079. These are probably homologs, not this organism's own genes.

1. D-Galactonate hydro-lyase, EC 4.2.1.6
   D-Galactonate -> 2-Dehydro-3-deoxy-D-galactonate + H2O  (cytosol)
   Genes: ibu:IB211_03129c

2. 4-epimerase, EC 5.1.3.2
   UDP-glucose <-> UDP-galactose  (cytosol)
   Genes: ele:Elen_3079 or psf:PSE_2322

3. UDP-D-galactopyranose furanomutase, EC 5.4.99.9
   UDP-galactose <-> UDP-D-galacto-1,4-furanose  (cytosol)
   Genes: cbac:JI75_06150 or eyy:EGYY_13160

4. ATP:D-tagatose-6-phosphate 1-phosphotransferase, EC 2.7.1.11, 2.7.1.144, 2.7.1.56
   D-Tagatose 6-phosphate + ATP <-> D-Tagatose 1,6-biphosphate + ADP + H+  (cytosol)
   Genes: eyy:EGYY_04530